One subsystem of AGORA2 Escherichia coli P0301867 2, a genome-scale metabolic model of Escherichia coli P0301867 2, version 2.01: 31 reactions and 28 genes.

1. 5-deoxyadenosine nuclosidase
   5-Deoxyadenosine + H2O => 5-deoxyribose + Adenine  (cytosol)

2. Trans-aconitate methyltransferase, EC 2.1.1.144
   trans-Aconitate + S-Adenosyl-L-methionine => E-3-carboxy-2-pentenedioate 6-methyl ester + S-Adenosyl-L-homocysteine  (cytosol)
   Genes: ECP03018672_RS08790

3. acetylornithine transaminase, EC 2.6.1.11
   N(2)-acetyl-L-ornithine + 2-Oxoglutarate <=> 2-acetamido-5-oxopentanoate + L-glutamate  (cytosol)
   Genes: 1125641.3.4026_7.peg

4. glutamate 5-kinase, EC 2.7.2.11
   ATP + L-glutamate => ADP + L-Glutamate 5-phosphate  (cytosol)
   Genes: 1125641.3.352.peg

5. Glutamate-5-semialdehyde dehydrogenase, reversible, EC 1.2.1.41
   L-Glutamate 5-phosphate + H+ + NADPH <=> L-Glutamate 5-semialdehyde + NADP+ + phosphate  (cytosol)
   Genes: 1125641.3.353.peg

6. ornithine transacetylase, EC 2.3.1.35
   N(2)-acetyl-L-ornithine + L-glutamate <=> N-acetyl-L-glutamate(2-) + Ornithine  (cytosol)
   Genes: 1125641.3.4025_17.peg

7. acetylglutamate kinase, EC 2.7.2.8
   N-acetyl-L-glutamate(2-) + ATP => N-acetyl-L-gamma-glutamyl phosphate(3-) + ADP  (cytosol)
   Genes: ECP03018672_RS20370

8. Adenosylmethionine Decarboxylase, EC 4.1.1.50
   S-Adenosyl-L-methionine + H+ => S-Adenosylmethioninamine + CO2  (cytosol)
   Genes: ECP03018672_RS00945

9. allophanate hydrolase, EC 3.5.1.54
   Allophanate + H2O + 3 H+ => 2 CO2 + 2 Ammonium  (cytosol)
   Genes: ECP03018672_RS04155 and ECP03018672_RS04160

10. arginine decarboxylase, EC 4.1.1.19
   L-arginine + H+ => agmatinium(2+) + CO2  (cytosol)
   Genes: ECP03018672_RS23270 or ECP03018672_RS16165

11. agmatinase, EC 3.5.3.11
   agmatinium(2+) + H2O => Putrescine + Urea  (cytosol)
   Genes: ECP03018672_RS16160

12. Putrescine Transaminase, EC 2.6.1.29
   2-Oxoglutarate + Putrescine => 4-Aminobutanal + L-glutamate  (cytosol)
   Genes: ECP03018672_RS17470

13. Arginine succinyltransferase, EC 2.3.1.109
   L-arginine + Succinyl-CoA => CoA + H+ + N2-Succinyl-L-arginine  (cytosol)
   Genes: ECP03018672_RS10050

14. Succinylarginine dihydrolase, EC 2.6.1.69
   2 H2O + 2 H+ + N2-Succinyl-L-arginine => CO2 + 2 Ammonium + N2-Succinyl-L-ornithine  (cytosol)
   Genes: ECP03018672_RS10040

15. Succinylornithine transaminase, EC 2.6.1.81
   2-Oxoglutarate + N2-Succinyl-L-ornithine => L-glutamate + N2-Succinyl-L-glutamate 5-semialdehyde  (cytosol)
   Genes: ECP03018672_RS10055

16. Succinylglutamic semialdehyde dehydrogenase, EC 1.2.1.71
   H2O + NAD+ + N2-Succinyl-L-glutamate 5-semialdehyde => 2 H+ + NADH + N2-Succinyl-L-glutamate  (cytosol)
   Genes: ECP03018672_RS10045

17. Succinylglutamate desuccinylase, EC 3.5.1.96
   H2O + N2-Succinyl-L-glutamate => L-glutamate + Succinate  (cytosol)
   Genes: ECP03018672_RS10035

18. Carbamate kinase
   ATP + CO2 + Ammonium => ADP + Carbamoyl phosphate + 2 H+  (cytosol)
   Genes: ECP03018672_RS03130 or ECP03018672_RS02170

19. L-Erythro-4-Hydroxyglutamate:2-Oxoglutarate Aminotransferase, EC 2.6.1.1
   2-Oxoglutarate + erythro-4-hydroxy-L-glutamate(1-) => 4-hydroxy-2-oxoglutarate(2-) + L-glutamate  (cytosol)
   Genes: ECP03018672_RS05770

20. 2-dehydro-3-deoxy-phosphogluconate aldolase, EC 4.1.2.14
   4-hydroxy-2-oxoglutarate(2-) <=> glyoxylate + Pyruvate  (cytosol)
   Genes: ECP03018672_RS10610 and ECP03018672_RS10610

21. gamma-glutamyl-gamma aminobutyric acid dehydrogenase, EC 1.2.1.-
   gamma-glutamyl-gamma-butyraldehyde + H2O + NADP+ <=> gamma-glutamyl-gamma aminobutyric acid + 2 H+ + NADPH  (cytosol)
   Genes: ECP03018672_RS07835

22. Gamma-glutamyl-gamma aminobutyric acid dehydrogenase, NAD, EC 1.2.1.-
   gamma-glutamyl-gamma-butyraldehyde + H2O + NAD+ <=> gamma-glutamyl-gamma aminobutyric acid + 2 H+ + NADH  (cytosol)
   Genes: ECP03018672_RS07835

23. methylthioadenosine nucleosidase, EC 3.2.2.16
   5-Methylthioadenosine + H2O => 5-Methylthio-D-ribose + Adenine  (cytosol)
   Genes: ECP03018672_RS01140 and ECP03018672_RS01140

24. L-ProlineNADP+ 5-oxidoreductase, EC 1.5.1.2
   NADP+ + L-proline <=> 1-Pyrroline-5-carboxylate + 2 H+ + NADPH  (cytosol)
   Genes: ECP03018672_RS02480

25. L-ProlineNAD+ 5-Oxidoreductase, EC 1.5.1.2, 1.5.99.8
   NAD+ + L-proline => 1-Pyrroline-5-carboxylate + 2 H+ + NADH  (cytosol)
   Genes: ECP03018672_RS02480

26. Proline Dehydrogenase, EC 1.5.-.-, 1.5.99.8
   FAD + L-proline => 1-Pyrroline-5-carboxylate + FADH2 + H+  (cytosol)
   Genes: ECP03018672_RS06225

27. Proline dehydrogenase (trans-4-Hydroxy-L-proline), EC 1.5.99.8
   trans-4-hydroxy-L-proline + FAD <=> L-1-Pyrroline-3-hydroxy-5-carboxylate + FADH2 + H+  (cytosol)
   Genes: ECP03018672_RS06225

28. Glutathionylspermidine amidase, EC 3.5.1.78
   Glutathionylspermidine + H2O => Reduced glutathione + Spermidine  (cytosol)
   Genes: ECP03018672_RS16605

29. Glutathionylspermidine synthetase, EC 6.3.1.8
   ATP + Reduced glutathione + Spermidine => ADP + Glutathionylspermidine + H+ + phosphate  (cytosol)
   Genes: ECP03018672_RS16605

30. Spermidine acetyltransferase, EC 2.3.1.57
   Acetyl-CoA + Spermidine => N(1)-acetylspermidinium(2+) + CoA + H+  (cytosol)
   Genes: ECP03018672_RS09310

31. Spermidine acetyltransferase (N8), EC 2.3.1.57, 2.6.1.29
   Acetyl-CoA + Spermidine => CoA + H+ + N(8)-acetylspermidinium(2+)  (cytosol)
   Genes: ECP03018672_RS09310

Genes: ECP03018672_RS20370, ECP03018672_RS08790, 1125641.3.4026_7.peg, ECP03018672_RS00945, ECP03018672_RS16160, ECP03018672_RS04155, ECP03018672_RS04160, ECP03018672_RS23270, ECP03018672_RS16165, ECP03018672_RS10050, ECP03018672_RS03130, ECP03018672_RS02170, ECP03018672_RS10610, ECP03018672_RS05770, 1125641.3.353.peg, ECP03018672_RS07835, 1125641.3.352.peg, ECP03018672_RS16605, ECP03018672_RS01140, 1125641.3.4025_17.peg, ECP03018672_RS02480, ECP03018672_RS06225, ECP03018672_RS17470, ECP03018672_RS10040, ECP03018672_RS10035, ECP03018672_RS10045, ECP03018672_RS10055, ECP03018672_RS09310

Subsystem: Arginine and proline metabolism